One subsystem of v4.1.2 (Halion1/dFBA-Y.lipo), a genome-scale metabolic model of Yarrowia lipolytica: 19 reactions and 11 genes.

1. aldehyde dehydrogenase (acetaldehyde, NADP), EC 1.2.1.4
   acetaldehyde + H2O + NADP(+) → acetate + 2 H+ + NADPH  (cytoplasm)
   Genes: YALI0C03025g or YALI0D07942g or YALI0E00264g or YALI0F04444g
   Evidence: PMID 15256563
   KEGG R00711
   Note: Reaction included due to orthology with S. cerevisiae gene, added by getModelFromHomology

2. aldehyde dehydrogenase (acetylaldehyde, NAD), EC 1.2.1.5
   acetaldehyde + H2O + NAD → acetate + 2 H+ + NADH  (mitochondrion)
   Genes: YALI0C03025g or YALI0D07942g or YALI0E00264g or YALI0F04444g
   Evidence: PMID 15256563
   KEGG R00710
   Note: Reaction included due to orthology with S. cerevisiae gene, added by getModelFromHomology

3. aldehyde dehydrogenase (acetylaldehyde, NADP), EC 1.2.1.5
   acetaldehyde + H2O + NADP(+) → acetate + 2 H+ + NADPH  (mitochondrion)
   Genes: YALI0C03025g or YALI0D07942g or YALI0E00264g or YALI0F04444g
   Evidence: PMID 15256563
   KEGG R00711
   Note: Reaction included due to orthology with S. cerevisiae gene, added by getModelFromHomology

4. aldehyde dehydrogenase (indole-3-acetaldehyde, NAD), EC 1.2.1.5
   H2O + indol-3-ylacetaldehyde + NAD → 2 H+ + indole-3-acetate + NADH  (mitochondrion)
   Genes: YALI0C03025g or YALI0D07942g or YALI0E00264g or YALI0F04444g
   KEGG R02678
   Note: Reaction included due to orthology with S. cerevisiae gene, added by getModelFromHomology

5. aldehyde dehydrogenase (indole-3-acetaldehyde, NADP), EC 1.2.1.4
   H2O + indol-3-ylacetaldehyde + NADP(+) → 2 H+ + indole-3-acetate + NADPH  (cytoplasm)
   Genes: YALI0C03025g or YALI0D07942g or YALI0E00264g or YALI0F04444g
   Note: Reaction included due to orthology with S. cerevisiae gene, added by getModelFromHomology

6. aldehyde dehydrogenase (indole-3-acetaldehyde, NADP), EC 1.2.1.5
   H2O + indol-3-ylacetaldehyde + NADP(+) → 2 H+ + indole-3-acetate + NADPH  (mitochondrion)
   Genes: YALI0C03025g or YALI0D07942g or YALI0E00264g or YALI0F04444g
   Evidence: PMID 9675847
   Note: Reaction included due to orthology with S. cerevisiae gene, added by getModelFromHomology

7. aldehyde dehydrogenase (phenylacetaldehyde, NAD), EC 1.2.1.3
   H2O + NAD + phenylacetaldehyde → 2 H+ + NADH + phenylacetic acid  (cytoplasm)
   Genes: YALI0C03025g or YALI0D07942g or YALI0E00264g or YALI0F04444g
   Evidence: PMID 8801420
   KEGG R02536
   Note: Reaction included due to bidirectional BLAST with S. cerevisiae gene, added by getModelFromHomology

8. Aminobutyraldehyde dehydrogenase, EC 1.2.1.5
   4-aminobutanal + H2O + NAD → gamma-aminobutyrate + 2 H+ + NADH  (mitochondrion)
   Genes: YALI0C03025g or YALI0D07942g or YALI0E00264g or YALI0F04444g
   KEGG R02549

9. poylamine oxidase, EC 1.5.3.17
   H2O + oxygen + N(1)-acetylspermine → hydrogen peroxide + 3-aminopropanal + N(1)-acetylspermidine  (cytoplasm)
   Genes: YALI0B23430g
   Evidence: PMID 12670477
   Note: Reaction curated in iYali4.0

10. polyamine oxidase, EC 1.5.3.17
   H2O + oxygen + N(1)-acetylspermidine → hydrogen peroxide + 3-aminopropanal + N-acetylputrescine  (cytoplasm)
   Genes: YALI0B23430g
   Evidence: PMID 12670477
   Note: Reaction curated in iYali4.0

11. aldehyde dehydrogenase (3-aminopropanal, NAD), EC 1.2.1.3
   H2O + NAD + 3-aminopropanal → beta-alanine + 2 H+ + NADH  (cytoplasm)
   Genes: YALI0C03025g or YALI0D07942g or YALI0E00264g or YALI0F04444g
   Evidence: PMID 12586697
   Note: Reaction included due to bidirectional BLAST with S. cerevisiae gene, added by getModelFromHomology

12. pantothenate synthase, EC 6.3.2.1
   (R)-pantoate + ATP + beta-alanine → (R)-pantothenate + AMP + diphosphate + H+  (cytoplasm)
   Genes: YALI0B06006g
   KEGG R02473
   Note: Reaction included due to orthology and bidirectional BLAST with S. cerevisiae gene, added by getModelFromHomology

13. spermidine synthase, EC 2.5.1.16
   putrescine + S-adenosylmethioninamine → 5'-S-methyl-5'-thioadenosine + H+ + spermidine  (cytoplasm)
   Genes: YALI0E04763g or YALI0E33143g
   KEGG R01920

14. spermine synthase, EC 2.5.1.22
   S-adenosylmethioninamine + spermidine → 5'-S-methyl-5'-thioadenosine + H+ + spermine  (cytoplasm)
   Genes: YALI0E04763g or YALI0E33143g
   KEGG R02869

15. poylamine oxidase, EC 1.5.3.17
   H2O + oxygen + spermine → hydrogen peroxide + spermidine + 3-aminopropanal  (cytoplasm)
   Genes: YALI0B23430g
   Evidence: PMID 12670477
   Note: Reaction curated in iYali4.0

16. acetaldehyde dehydrogenase, EC 1.2.1.3
   acetaldehyde + H2O + NAD → acetate + H+ + NADH  (cytoplasm)
   Genes: YALI0C03025g or YALI0D07942g or YALI0E00264g or YALI0F04444g
   KEGG R00711
   Note: Reaction included due to bidirectional BLAST with S. cerevisiae gene, added by getModelFromHomology

17. L-aspartate 1-carboxy-lyase (beta-alanine-forming), EC 4.1.1.15
   H+ + L-aspartate → beta-alanine + carbon dioxide  (cytoplasm)
   Genes: YALI0F08415g or YALI0C16753g
   Note: Reaction included from KEGG

18. 4-aminobutyrate transaminase, EC 2.6.1.19
   2-oxoglutarate + gamma-aminobutyrate → L-glutamate + succinic semialdehyde  (cytoplasm)
   Genes: YALI0E18238g
   Evidence: PMID 10590462
   KEGG R01648
   Note: Reaction included due to bidirectional BLAST with S. cerevisiae gene, added by getModelFromHomology

19. glutamate decarboxylase, EC 4.1.1.15
   H+ + L-glutamate → carbon dioxide + gamma-aminobutyrate  (cytoplasm)
   Genes: YALI0F08415g
   Evidence: PMID 11031268
   KEGG R00261
   Note: Reaction included due to orthology and bidirectional BLAST with S. cerevisiae gene, added by getModelFromHomology

Subsystem: beta-Alanine metabolism